One subsystem of AGORA2 Haemophilus haemolyticus M19501, a genome-scale metabolic model of Haemophilus haemolyticus M19501, version 2.01: 22 reactions and 23 genes.
Reactions are grouped by the subsystem they have in other AGORA2 strains.

- Acetate + ATP + CoA -> Acetyl-CoA + AMP + Diphosphate in the cytoplasm. Acetyl Coenzyme A Synthetase (EC 6.2.1.1), encoded by 1028803.3.peg.1466.
- S-Acetyldihydrolipoamide + CoA <-> Acetyl-CoA + dihydrolipoamide in the cytoplasm. pyruvate dehydrogenase (dihydrolipoamide) reversible (EC 2.3.1.12), encoded by g.23309.CDS.131.
- D-Glycerate 2-phosphate <-> H2O + Phosphoenolpyruvate in the cytoplasm. Enolase (EC 4.2.1.11), encoded by 1028803.3.peg.1205.
- ADP + H+ + Phosphoenolpyruvate -> ATP + Pyruvate in the cytoplasm. Pyruvate Kinase (EC 2.7.1.40), encoded by g.23309.CDS.1613.
- L-lactate + NAD+ <-> H+ + NADH + Pyruvate in the cytoplasm. L-Lactate Dehydrogenase (EC 1.1.1.27), no gene assigned.
- ATP + D-Fructose 1-phosphate -> ADP + D-Fructose 1,6-bisphosphate + H+ in the cytoplasm. fructose-1-phosphate kinase (EC 2.7.1.56), encoded by 1028803.3.peg.1664.
- D-Fructose 1,6-bisphosphate <-> Dihydroxyacetone phosphate + Glyceraldehyde 3-phosphate in the cytoplasm. Fructose-Bisphosphate Aldolase (EC 4.1.2.13), encoded by 1028803.3.peg.535.
- Dihydroxyacetone phosphate <-> Glyceraldehyde 3-phosphate in the cytoplasm. Triose-Phosphate Isomerase (EC 5.3.1.1), encoded by 1028803.3.peg.46.
- Glyceraldehyde 3-phosphate + NAD+ + phosphate <-> 3-Phospho-D-glyceroyl phosphate + H+ + NADH in the cytoplasm. Glyceraldehyde-3-Phosphate Dehydrogenase (EC 1.2.1.12, 1.2.1.59), encoded by 1028803.3.peg.360.
- 3-Phospho-D-glyceroyl phosphate <-> 2,3-bisphosphonato-D-glycerate(5-) + H+ in the cytoplasm. Diphosphoglyceromutase (EC 5.4.2.4), encoded by g.23309.CDS.1376.
- 3-Phospho-D-glycerate + ATP <-> 3-Phospho-D-glyceroyl phosphate + ADP in the cytoplasm. Phosphoglycerate Kinase (EC 2.7.2.3), encoded by 1028803.3.peg.536.
- D-Fructose 1,6-bisphosphate + H2O -> D-Fructose 6-phosphate + phosphate in the cytoplasm. Fructose-Bisphosphatase (EC 3.1.3.11), encoded by 1028803.3.peg.1555 or 1028803.3.peg.69.
- beta-D-glucose 6-phosphate <-> D-Fructose 6-phosphate in the cytoplasm. beta-D-Glucose 6-phosphate ketol-isomerase (EC 5.3.1.9), encoded by g.23309.CDS.1451.
- ATP + D-Fructose 6-phosphate -> ADP + D-Fructose 1,6-bisphosphate + H+ in the cytoplasm. Phosphofructokinase (EC 2.7.1.11), encoded by 1028803.3.peg.852.
- D-Glucose 6-phosphate <-> D-Fructose 6-phosphate in the cytoplasm. Glucose-6-Phosphate Isomerase (EC 5.3.1.9), encoded by 1028803.3.peg.1505.
- beta D-glucose <-> D-glucose in the cytoplasm. aldose 1-epimerase (glucose), reversible (EC 5.1.3.3), encoded by g.23309.CDS.776 or g.23309.CDS.1794.
- ATP + D-glucose -> ADP + D-Glucose 6-phosphate + H+ in the cytoplasm. Hexokinase (D-Glucose:ATP) (EC 2.7.1.1, 2.7.1.2), no gene assigned.
- D-Glucose 6-phosphate <-> beta-D-glucose 6-phosphate in the cytoplasm. alpha-D-Glucose 6-phosphate ketol-isomerase (EC 5.3.1.9), encoded by g.23309.CDS.1451.
- ATP + D-Glucose 1-phosphate + H+ -> ADP alpha-D-glucoside(2-) + Diphosphate in the cytoplasm. glucose-1-phosphate adenylyltransferase (EC 2.7.7.27), encoded by unknown gene and g.23309.CDS.1595.
- GTP + Oxaloacetate -> CO2 + GDP + Phosphoenolpyruvate in the cytoplasm. Phosphoenolpyruvate Carboxykinase (GTP) (EC 4.1.1.32), encoded by g.23309.CDS.569.
- ATP + D-Tagatose 6-phosphate -> ADP + H+ + D-Tagatose 1,6-biphosphate in the cytoplasm. Phosphofructokinase (EC 2.7.1.11), encoded by (unknown gene and g.23309.CDS.1563) or g.23309.CDS.772 or g.23309.CDS.250.
- D-Glycerate 2-phosphate <-> 3-Phospho-D-glycerate in the cytoplasm. Phosphoglycerate Mutase (EC 5.4.2.1, 5.4.2.11, 5.4.2.12), encoded by 1028803.3.peg.567.

Subsystem: Glycolysis/gluconeogenesis